One subsystem of AGORA2 Salmonella enterica subsp enterica serovar Agona str 69 H 06, a genome-scale metabolic model of Salmonella enterica subsp enterica serovar Agona str 69 H 06, version 2.01: 3 reactions and 3 genes.

1. Octopamine hydro-lyase (deaminating)
   p-Hydroxyphenylethanolamine <=> (4-hydroxyphenyl)acetaldehyde + Ammonium  (cytosol)
   Genes: SA69_RS13880 or WP_001530644.1

2. NADH:trimethylamine-N-oxide oxidoreductase, irreversible
   FAD + H2O + trimethylamine => FADH2 + H+ + Trimethylamine N-oxide  (cytosol)
   Genes: SA69_RS26185

3. NADH:trimethylamine-N-oxide oxidorductase, irreversible
   2 H+ + NADH + Trimethylamine N-oxide => H2O + NAD+ + trimethylamine  (cytosol)
   Genes: SA69_RS26185

Genes: SA69_RS26185, SA69_RS13880, WP_001530644.1

Subsystem: Primary amine metabolism